iPAU1129 (draeger-lab/SBMLsqueezer): Nitrogen metabolism
Organism: Pseudomonas aeruginosa UCBPP-PA14
13 reactions and 20 genes.

reaction | equation | compartment | EC | gene rule | PMID
rxn00184: glutamate dehydrogenase (NADP) | H2O + NADP + L-Glutamate <=> H+ + NADPH + 2-Oxoglutarate + NH3 | cytoplasm | 1.4.1.3, 1.4.1.4, 1.4.1.13 | PA14_60710 | -
rxn00138: NAD synthase (nh4) | ATP + NH3 + Deamido-NAD => NAD + PPi + AMP | cytoplasm | 6.3.1.5 | PA14_64980 | -
rxn00567: nitrite reductase (NO forming) | H2O + Cytochrome c3+ + NO <=> 2 H+ + Nitrite + Cytochrome c2+ | cytoplasm | 1.7.2.1 | PA14_06720 and PA14_06670 and PA14_06700 and PA14_06750 | -
rxn13808: assimilatory nitrite reductase | 3 NADH + 4 H+ + Nitrite <=> 3 NAD + H2O + NH4OH | cytoplasm | 1.7.1.4, 1.7.1.15 | PA14_41530 and PA14_41540 | -
rxn00019: 2-Nitropropane Dioxygenase | O2 + 2 2-Nitropropane <=> 2 H+ + 2 Nitrite + 2 Acetone | cytoplasm | 1.13.11.32 | PA14_51080 | -
rJB00273: nitric-oxide reductase | Ubiquinol-8 + 2 NO <=> H2O + Ubiquinone-8 + Nitrous oxide | cytoplasm | - | PA14_06830 and PA14_06810 | -
rJB00274: nitric-oxide reductase | Ubiquinol-9 + 2 NO <=> H2O + Ubiquinone-9 + Nitrous oxide | cytoplasm | - | PA14_06830 and PA14_06810 | -
rxn12498: Nitrate reductase (Ubiquinol-8) | Ubiquinol-8 + Nitrate => H2O + Ubiquinone-8 + Nitrite | cytoplasm | 1.7.5.1, 1.7.99.4 | PA14_49250 or (PA14_13780 and PA14_13800 and PA14_13830 and PA14_13810) | -
rJB00269: Nitrate reductase (Ubiquinol-9) | Ubiquinol-9 + Nitrate => H2O + Ubiquinone-9 + Nitrite | cytoplasm | - | PA14_49250 or (PA14_13780 and PA14_13800 and PA14_13830 and PA14_13810) | -
rxn00867: histidase | L-Histidine => NH3 + Urocanate | cytoplasm | 4.3.1.3 | PA14_67320 or PA14_67260 | -
rxn05063: carbamate hydro-lyase | H2O + Cyanate <=> Carbamate | cytoplasm | 4.2.1.104 | PA14_37965 | -
rxn08277: Cyanate aminohydrolase | 3 H+ + H2CO3 + Cyanate => 2 CO2 + NH3 | cytoplasm | 4.2.1.104 | PA14_37965 | -
rxn00102: carbonate dehydratase (HCO3 equilibration reaction) | H+ + H2CO3 <=> H2O + CO2 | cytoplasm | 4.2.1.1 | PA14_37950 | -

Genes: PA14_41530, PA14_41540, PA14_60710, PA14_64980, PA14_06720, PA14_06670, PA14_06700, PA14_06750, PA14_06830, PA14_06810, PA14_49250, PA14_13780, PA14_13800, PA14_13830, PA14_13810, PA14_67320, PA14_67260, PA14_51080, PA14_37965, PA14_37950